Gut microbiome atlas model msp_1382: Glycine, serine and threonine metabolism
Organism: Clostridiales bacterium CIM:MAG 1534 (metagenomic species pangenome msp_1382)
12 reactions.
The model file names no subsystems; reactions are grouped by the subsystem or pathway that their identifiers have in BiGG, VMH, KEGG or MetaCyc, so a group may be only a fragment of its pathway.

reaction | equation | compartment | EC | gene rule | PMID
rxn00275: Glycine:2-oxoglutarate aminotransferase | 2-Oxoglutarate + Glycine <-> L-Glutamate + Glyoxalate | cytosol | 2.6.1.4 | - | -
rxn02914: 3-Phosphoserine:2-oxoglutarate aminotransferase | 2-Oxoglutarate + phosphoserine <-> L-Glutamate + 3-Phosphonooxypyruvate | cytosol | 2.6.1.52 | - | -
rxn01101: 3-Phospho-D-glycerate:NAD+ 2-oxidoreductase | NADH + H+ + 3-Phosphonooxypyruvate -> NAD + 3-Phosphoglycerate | cytosol | 1.1.1.95 | - | -
rxn00337: ATP:L-aspartate 4-phosphotransferase | ATP + L-Aspartate + H+ <-> ADP + 4-Phospho-L-aspartate | cytosol | 2.7.2.4 | - | -
rxn01643: L-Aspartate-4-semialdehyde:NADP+ oxidoreductase (phosphorylating) | NADP + Phosphate + L-Aspartate4-semialdehyde <-> NADPH + 4-Phospho-L-aspartate | cytosol | 1.2.1.11 | - | -
rxn00692: 5,10-Methylenetetrahydrofolate:glycine hydroxymethyltransferase | H2O + Glycine + 5-10-Methylenetetrahydrofolate <-> L-Serine + Tetrahydrofolate | cytosol | 2.1.2.1 | - | -
rxn00165: L-serine ammonia-lyase | L-Serine -> NH3 + Pyruvate | cytosol | 4.2.1.13, 4.3.1.15, 4.3.1.17, 4.3.1.19 | - | -
rxn01964: L-Serine hydro-lyase (adding indoleglycerol-phosphate) | L-Serine + Indoleglycerol phosphate -> H2O + L-Tryptophan + Glyceraldehyde3-phosphate | cytosol | 4.2.1.20 | - | -
rxn06044: CDPdiacylglycerol:L-serine 3-O-phosphatidyltransferase | L-Serine + CDP-diacylglycerol -> CMP + H+ + ps_BS | cytosol | 2.7.8.8 | - | -
rxn00742: L-Cystathionine Lysteine-lyase (deaminating) | H2O + Cystathionine <-> NH3 + L-Cysteine + 2-Oxobutyrate | cytosol | 4.4.1.1 | - | -
rxn01069: O-Phospho-L-homoserine phospho-lyase (adding water) | H2O + O-Phospho-L-homoserine -> Phosphate + H+ + L-Threonine | cytosol | 4.2.3.1, 4.2.99.2 | - | -
rxn00737: L-threonine ammonia-lyase | L-Threonine -> NH3 + 2-Oxobutyrate | cytosol | 4.3.1.19 | - | -